AGORA2 Helicobacter pylori Hp P 28b: Reactions with no subsystem
Organism: Helicobacter pylori Hp P 28b
1 reaction.

1. bio1
   0.0030965 10-Formyltetrahydrofolate + 0.0030965 2-Demethylmenaquinone 8 + 0.0030965 5-Methyltetrahydrofolate + 0.0030965 acyl carrier protein + 0.025011 Peptidoglycan polymer (n subunits) + 0.0030965 Adenosylcobalamin + 0.42793 L-alanine + 0.0030965 S-Adenosyl-L-methionine + 0.2467 L-arginine + 0.20083 L-asparagine + 0.20083 L-aspartate + 40.1102 ATP + 0.0030965 calcium(2+) + 0.0030965 Chloride + 0.010648 cardiolipin (tetraoctadecanoyl, n-C18:0) + 0.010648 cardiolipin (14-methyl-hexadecanoyl, anteiso-C17) + 0.010648 cardiolipin (15-methyl-hexadecanoyl, iso-C17) + 0.0030965 CoA + 0.0030965 Co2+ + 0.025011 core oligosaccharide lipid A + 0.084104 CTP + 0.0030965 Cu2+ + 0.076147 L-cysteine + 0.019483 dATP + 0.012562 dCTP + 0.012562 dGTP + DNA replication + 0.02504 dTDP-L-rhamnose + 0.019483 dTTP + 0.0030965 FAD + 0.0030965 Fe2+ + 0.0030965 Fe3+ + 0.21909 L-glutamine + 0.21909 L-glutamate + 0.50987 Glycine + 0.0030965 Reduced glutathione + 0.13541 GTP + 35.5403 H2O + 0.079264 L-histidine + 0.2418 L-isoleucine + 0.0030965 potassium + 0.02504 KDO(2)-lipid IV(A) with laurate + 0.37539 L-leucine + 0.28544 L-lysine + 0.1278 L-methionine + 0.0030965 magnesium + 0.0030965 Mn2+ + 0.0030965 Menaquinone 8 + 0.0030965 NAD+ + 0.0030965 NADP+ + 0.010648 phosphatidylethanolamine (dioctadecanoyl, n-C18:0) + 0.010648 Phosphatidylethanolamine (14-methyl-hexadecanoyl, anteiso-C17) + 0.010648 Phosphatidylethanolamine (15-methyl-hexadecanoyl, iso-C17) + 0.010648 Phosphatidylglycerol (dioctadecanoyl, n-C18:0) + 0.010648 Phosphatidylglycerol (14-methyl-hexadecanoyl, anteiso-C17) + 0.010648 Phosphatidylglycerol (15-methyl-hexadecanoyl, iso-C17) + 0.15452 L-phenylalanine + 0.0030965 Protoheme + 0.18435 L-proline + Protein biosynthesis + 0.0030965 Putrescine + 0.0030965 Pyridoxal 5-phosphate + 0.0030965 Ubiquinone-8 + 0.0030965 Riboflavin + RNA transcription + 0.17946 L-serine + 0.0030965 Siroheme + 0.0030965 sulfate + 0.0030965 Spermidine + 0.0030965 5,6,7,8-Tetrahydrofolate + 0.0030965 Thiamine diphosphate + 0.21107 L-threonine + 0.047202 L-tryptophan + 0.12068 L-tyrosine + 0.025011 Undecaprenyl diphosphate + 0.090832 UTP + 0.35223 L-valine + 0.0030965 Zinc => 0.025011 Peptidoglycan polymer (n-1 subunits) + 40 ADP + 0.0030965 apoprotein + Produced biomass + 0.0030965 Cobinamide + 0.0030965 5,6-Dimethylbenzimidazole + 40 H+ + 39.9969 phosphate + 0.48461 Diphosphate  (cytoplasm)